Cardiolipin Biosynthesis CL(i-15:0/20:0/i-20:0/23:0) (PW335061)

Organism: Mus musculus
Category: Metabolic
Propagated by homology from PW248149

Description
Cardiolipin (CL) is an important component of the inner mitochondrial membrane where it constitutes about 20% of the total lipid composition. It is essential for the optimal function of numerous enzymes that are involved in mitochondrial energy metabolism (Wikipedia). Cardiolipin biosynthesis occurs mainly in the mitochondria, but there also exists an alternative synthesis route for CDP-diacylglycerol that takes place in the endoplasmic reticulum. This second route may supplement this pathway. All membrane-localized enzymes are coloured dark green in the image. First, dihydroxyacetone phosphate (or glycerone phosphate) from glycolysis is used by the cytosolic enzyme glycerol-3-phosphate dehydrogenase [NAD(+)] to synthesize sn-glycerol 3-phosphate. Second, the mitochondrial outer membrane enzyme glycerol-3-phosphate acyltransferase esterifies an acyl-group to the sn-1 position of sn-glycerol 3-phosphate to form 1-acyl-sn-glycerol 3-phosphate (lysophosphatidic acid or LPA). Third, the enzyme 1-acyl-sn-glycerol-3-phosphate acyltransferase converts LPA into phosphatidic acid (PA or 1,2-diacyl-sn-glycerol 3-phosphate) by esterifying an acyl-group to the sn-2 position of the glycerol backbone. PA is then transferred to the inner mitochondrial membrane to continue cardiolipin synthesis. Fourth, magnesium-dependent phosphatidate cytidylyltransferase catalyzes the conversion of PA into CDP-diacylglycerol. Fifth, CDP-diacylglycerol--glycerol-3-phosphate 3-phosphatidyltransferase synthesizes phosphatidylglycerophosphate (PGP). Sixth, phosphatidylglycerophosphatase and protein-tyrosine phosphatase dephosphorylates PGP to form phosphatidylglycerol (PG). Last, cardiolipin synthase catalyzes the synthesis of cardiolipin by transferring a phosphatidyl group from a second CDP-diacylglycerol to PG. It requires a divalent metal cation cofactor.

Proteins
Glycerol-3-phosphate dehydrogenase [NAD(+)], cytoplasmic (Gpd1, P13707); Glycerol-3-phosphate dehydrogenase [NAD(+)], cytoplasmic (Gpd1, Q5DTS5); 1-Acyl-sn-glycerol-3-phosphate acyltransferase epsilon (Agpat5, Q9D1E8); 1-acyl-sn-glycerol-3-phosphate acyltransferase epsilon (Agpat5, Q8CGN6); Phosphatidate cytidylyltransferase 2 (Cds2, Q99L43); Phosphatidate cytidylyltransferase 2 (Cds2, Q6NSU1); CDP-diacylglycerol--glycerol-3-phosphate 3-phosphatidyltransferase, mitochondrial (Pgs1, Q8BHF7); CDP-diacylglycerol--glycerol-3-phosphate 3-phosphatidyltransferase, mitochondrial (Pgs1, Q8R4R7); Phosphatidylglycerophosphatase and protein-tyrosine phosphatase 1 (Ptpmt1, Q66GT5); Phosphatidylglycerophosphatase and protein-tyrosine phosphatase 1 (Ptpmt1, Q9D622); Glycerol-3-phosphate acyltransferase; Cardiolipin synthase

Genes in the diagram
Gpam, Crls1

Metabolites
Coenzyme A; Cytidine monophosphate; Cytidine triphosphate; Dihydroxyacetone phosphate; Eicosanoyl-CoA; Glycerol 3-phosphate; Hydrogen Ion; Isopentadecanoyl-CoA; LysoPA(i-15:0/0:0); NAD; NADH; PA(i-15:0/20:0); PG(16:0/16:0); Phosphate; Pyrophosphate; Water

Reactions among these elements
1. Dihydroxyacetone phosphate + NADH => Glycerol 3-phosphate + NAD; enzyme: Glycerol-3-phosphate dehydrogenase [NAD(+)], cytoplasmic (Gpd1)
2. Isopentadecanoyl-CoA + Glycerol 3-phosphate => Coenzyme A + LysoPA(i-15:0/0:0); enzyme: Glycerol-3-phosphate acyltransferase